EMBL GEMs Terriglobus roseus DSM 18391: Riboflavin metabolism
Organism: Terriglobus roseus DSM 18391
3 reactions and 3 genes.
The model file names no subsystems; reactions are grouped by the subsystem or pathway that their identifiers have in BiGG, VMH, KEGG or MetaCyc, so a group may be only a fragment of its pathway.

1. ACP1 FMN (ACP1_FMN), EC 3.1.3.2
   FMN + H2O => Phosphate + Riboflavin  (cytosol)
   Genes: WP_014785607.1

2. GTP cyclohydrolase II (GTPCII)
   GTP + 3 H2O => Formate + 2 H+ + Diphosphate + 2 5 Diamino 6 hydroxy 4 5 phosphoribosylamino pyrimidine  (cytosol)
   Genes: WP_014785387.1

3. Diaminohydroxyphosphoribosylaminopyrimidine deaminase (DHPPDA)
   H+ + H2O + 2 5 Diamino 6 hydroxy 4 5 phosphoribosylamino pyrimidine => 5-Amino-6-(5'-phosphoribosylamino)uracil + Ammonium  (cytosol)
   Genes: WP_014786803.1

Genes: WP_014785607.1, WP_014786803.1, WP_014785387.1